Lipids in an organism or community that the file does not name
Subsystem of SRR9205884.asm1 (Gibbons-Lab/2021_microbiome_course_data), a genome-scale metabolic model of an organism or community that the file does not name. It holds 5 reactions and 6 genes.
The model file names no subsystems; reactions are grouped by the subsystem or pathway that their identifiers have in BiGG, VMH, KEGG or MetaCyc, so a group may be only a fragment of its pathway.

1. Acetyl CoA C acyltransferase  decanoyl CoA, EC 2.3.1.16
   Acetyl-CoA + Decanoyl CoA <=> 3-Oxododecanoyl-CoA + CoA  (cytosol)

2. Acyl CoA dehydrogenase  2 methylbutnoyl CoA, EC 1.3.99.2
   2 2-Methylbutanoyl-CoA + O2 => 2 Trans-2-Methylbut-2-enoyl-CoA + 2 H2O  (cytosol)
   Genes: k141_64_28

3. Acyl CoA dehydrogenase  decanoyl CoA, EC 1.3.99.3
   Decanoyl CoA + NAD+ <=> Trans-Dec-2-enoyl-CoA + H+ + NADH  (cytosol)
   Genes: k141_64_28

4. Acyl-CoA dehydrogenase (hexadecanoyl-CoA)
   NAD+ + Palmitoyl-CoA (n-C16:0CoA) <=> H+ + Trans-Hexadec-2-enoyl-CoA + NADH  (cytosol)
   Genes: k141_64_28

5. B-ketoacyl synthetase (n-C14:0), EC 2.3.1.41
   Acetyl-CoA + 17 H+ + 6 Malonyl CoA + 12 NADPH => 6 CO2 + 7 CoA + 5 H2O + 12 NADP+ + Tetradecanoate (n-C14:0)  (cytosol)
   Genes: (k141_10_19 and k141_18_55 and k141_34_19 and k141_5_26) or (k141_10_19 and k141_18_55 and k141_34_19 and k141_50_404 and k141_5_26)

Genes: k141_64_28, k141_10_19, k141_18_55, k141_34_19, k141_5_26, k141_50_404